Transport, Outer Membrane Porin in an organism or community that the file does not name (part 1 of 2)
Subsystem of SRR9219860.asm1 (Gibbons-Lab/2021_microbiome_course_data), a genome-scale metabolic model of an organism or community that the file does not name. It holds 286 reactions and 12 genes.
The model file names no subsystems; reactions are grouped by the subsystem or pathway that their identifiers have in BiGG, VMH, KEGG or MetaCyc, so a group may be only a fragment of its pathway.

1. (R)-Propane-1,2-diol transport via diffusion (extracellular to periplasm)
   (R)-Propane-1,2-diol [extracellular space] ⇌ (R)-Propane-1,2-diol [periplasm]
   Genes: k141_1306_10 or k141_2146_37 or k141_2272_12 or k141_932_62

2. (S)-Propane-1,2-diol transport via diffusion (extracellular to periplasm)
   (S)-Propane-1,2-diol [extracellular space] ⇌ (S)-Propane-1,2-diol [periplasm]
   Genes: k141_1306_10 or k141_2146_37 or k141_2272_12 or k141_932_62

3. 23cAMP transport via diffusion (extracellular to periplasm)
   2',3'-Cyclic AMP [extracellular space] ⇌ 2',3'-Cyclic AMP [periplasm]
   Genes: k141_1306_10 or k141_2080_2 or k141_2146_37 or k141_2272_12 or k141_932_62

4. 23cCMP transport via diffusion (extracellular to periplasm)
   2',3'-Cyclic CMP [extracellular space] ⇌ 2',3'-Cyclic CMP [periplasm]
   Genes: k141_1306_10 or k141_2080_2 or k141_2146_37 or k141_2272_12 or k141_932_62

5. 23cGMP transport via diffusion (extracellular to periplasm)
   2',3'-Cyclic GMP [extracellular space] ⇌ 2',3'-Cyclic GMP [periplasm]
   Genes: k141_1306_10 or k141_2080_2 or k141_2146_37 or k141_2272_12 or k141_932_62

6. 23cUMP transport via diffusion (extracellular to periplasm)
   2',3'-Cyclic UMP [extracellular space] ⇌ 2',3'-Cyclic UMP [periplasm]
   Genes: k141_1306_10 or k141_2080_2 or k141_2146_37 or k141_2272_12 or k141_932_62

7. 2,3-diaminopropionate transport via diffusion
   2,3-diaminopropionate [extracellular space] ⇌ 2,3-diaminopropionate [periplasm]
   Genes: k141_1306_10 or k141_2080_2 or k141_2146_37 or k141_2272_12 or k141_932_62

8. Meso-2,6-Diaminoheptanedioate transport via diffusion (extracellular to periplasm)
   Meso-2,6-Diaminoheptanedioate [extracellular space] ⇌ Meso-2,6-Diaminoheptanedioate [periplasm]
   Genes: k141_1306_10 or k141_2080_2 or k141_2146_37 or k141_2272_12 or k141_932_62

9. D Glycerate 2 phosphate transport via diffusion extracellular to periplasm
   D-Glycerate 2-phosphate [extracellular space] ⇌ D-Glycerate 2-phosphate [periplasm]
   Genes: k141_1306_10 or k141_2146_37 or k141_2272_12 or k141_932_62

10. Dihydroxyphenylacetaldehyde transport via diffusion (extracellular to periplasm)
   3,4-Dihydroxyphenylacetaldehyde [extracellular space] ⇌ 3,4-Dihydroxyphenylacetaldehyde [periplasm]
   Genes: k141_1306_10 or k141_2080_2 or k141_2146_37 or k141_2272_12 or k141_932_62

11. 3AMP transport via diffusion (extracellular to periplasm)
   3 AMP [extracellular space] ⇌ 3 AMP [periplasm]
   Genes: k141_1306_10 or k141_2080_2 or k141_2146_37 or k141_2272_12 or k141_932_62

12. 3CMP transport via diffusion (extracellular to periplasm)
   3 CMP [extracellular space] ⇌ 3 CMP [periplasm]
   Genes: k141_1306_10 or k141_2080_2 or k141_2146_37 or k141_2272_12 or k141_932_62

13. 3GMP transport via diffusion (extracellular to periplasm)
   Guanosine 3 phosphate [extracellular space] ⇌ Guanosine 3 phosphate [periplasm]
   Genes: k141_1306_10 or k141_2080_2 or k141_2146_37 or k141_2272_12 or k141_932_62

14. LalaDgluMdap (tripeptide) transport via diffusion (extracellular to periplasm)
   L-alanine-D-glutamate-meso-2,6-diaminoheptanedioate [extracellular space] ⇌ L-alanine-D-glutamate-meso-2,6-diaminoheptanedioate [periplasm]
   Genes: k141_1306_10 or k141_2080_2 or k141_2146_37 or k141_2272_12 or k141_932_62

15. 3 Phospho D glycerate transport via diffusion extracellular to periplasm
   3-Phospho-D-glycerate [extracellular space] ⇌ 3-Phospho-D-glycerate [periplasm]
   Genes: k141_1306_10 or k141_2146_37 or k141_2272_12 or k141_932_62

16. 3UMP transport via diffusion (extracellular to periplasm)
   3 UMP [extracellular space] ⇌ 3 UMP [periplasm]
   Genes: k141_1306_10 or k141_2080_2 or k141_2146_37 or k141_2272_12 or k141_932_62

17. 3 hydroxyphenylacetic acid transport via diffusion extracellular to periplasm
   3 Hydroxyphenylacetic acid C8H8O3 [extracellular space] ⇌ 3 Hydroxyphenylacetic acid C8H8O3 [periplasm]
   Genes: k141_1306_10 or k141_2146_37 or k141_2272_12 or k141_932_62

18. 4-hydroxyphenylacetaldehyde transport via diffusion (extracellular to periplasm)
   4-Hydroxyphenylacetaldehyde [extracellular space] ⇌ 4-Hydroxyphenylacetaldehyde [periplasm]
   Genes: k141_1306_10 or k141_2080_2 or k141_2146_37 or k141_2272_12 or k141_932_62

19. LalaDgluMdapDala (pentapeptide) transport via diffusion (extracellular to periplasm)
   L-alanine-D-glutamate-meso-2,6-diaminoheptanedioate-D-alanine [extracellular space] ⇌ L-alanine-D-glutamate-meso-2,6-diaminoheptanedioate-D-alanine [periplasm]
   Genes: k141_1306_10 or k141_2080_2 or k141_2146_37 or k141_2272_12 or k141_932_62

20. 4 hydroxyphenylacetate transport via diffusion extracellular to periplasm
   4 Hydroxyphenylacetic acid C8H8O3 [extracellular space] ⇌ 4 Hydroxyphenylacetic acid C8H8O3 [periplasm]
   Genes: k141_1306_10 or k141_2146_37 or k141_2272_12 or k141_932_62

21. 5-Dehydro-D-gluconate transport via diffusion (extracellular to periplasm)
   5-Dehydro-D-gluconate [extracellular space] ⇌ 5-Dehydro-D-gluconate [periplasm]
   Genes: k141_1306_10 or k141_2080_2 or k141_2146_37 or k141_2272_12 or k141_932_62

22. 5-Methylthio-D-ribose transport via proton diffusion (extracellular to periplasm)
   5-Methylthio-D-ribose [extracellular space] ⇌ 5-Methylthio-D-ribose [periplasm]
   Genes: k141_1306_10 or k141_2146_37 or k141_2272_12 or k141_932_62

23. 4-aminobutyrate transport via diffusion (extracellular to periplasm)
   4-Aminobutanoate [extracellular space] ⇌ 4-Aminobutanoate [periplasm]
   Genes: k141_1306_10 or k141_2080_2 or k141_2146_37 or k141_2272_12 or k141_932_62

24. Acetoacetate transport via diffusion (extracellular to periplasm)
   Acetoacetate [extracellular space] ⇌ Acetoacetate [periplasm]
   Genes: k141_1306_10 or k141_2146_37 or k141_2272_12 or k141_932_62

25. Acetaldehyde transport via diffusion (extracellular to periplasm)
   Acetaldehyde [extracellular space] ⇌ Acetaldehyde [periplasm]
   Genes: k141_1306_10 or k141_2080_2 or k141_2146_37 or k141_2272_12 or k141_932_62

26. N-acetyl-D-galactosamine 1-phosphate transport via diffusion (extracellular to periplasm)
   N-Acetyl-D-galactosamine 1-phosphate [extracellular space] ⇌ N-Acetyl-D-galactosamine 1-phosphate [periplasm]
   Genes: k141_1306_10 or k141_2080_2 or k141_2146_37 or k141_2272_12 or k141_932_62

27. N-acetyl-D-galactosamine transport via diffusion (extracellular to periplasm)
   N-Acetyl-D-galactosamine [extracellular space] ⇌ N-Acetyl-D-galactosamine [periplasm]
   Genes: k141_1306_10 or k141_2080_2 or k141_2146_37 or k141_2272_12 or k141_932_62

28. N-acetyl-D-glucosamine 1-phosphate transport via diffusion (extracellular to periplasm)
   N-Acetyl-D-glucosamine 1-phosphate [extracellular space] ⇌ N-Acetyl-D-glucosamine 1-phosphate [periplasm]
   Genes: k141_1306_10 or k141_2080_2 or k141_2146_37 or k141_2272_12 or k141_932_62

29. N-Acetyl-D-glucosamine transport via diffusion (extracellular to periplasm)
   N-Acetyl-D-glucosamine [extracellular space] ⇌ N-Acetyl-D-glucosamine [periplasm]
   Genes: k141_1306_10 or k141_2080_2 or k141_2146_37 or k141_2272_12 or k141_932_62

30. N-acetyl-D-mannosamine transport via diffusion (extracellular to periplasm)
   N-Acetyl-D-mannosamine [extracellular space] ⇌ N-Acetyl-D-mannosamine [periplasm]
   Genes: k141_1306_10 or k141_2080_2 or k141_2146_37 or k141_2272_12 or k141_932_62

31. N-acetylmuramate transport via diffusion (extracellular to periplasm)
   N-Acetylmuramate [extracellular space] → N-Acetylmuramate [periplasm]
   Genes: k141_1306_10 or k141_2080_2 or k141_2146_37 or k141_2272_12 or k141_932_62

32. Cisaconitat transport via diffusion extracellular to periplasm
   Cis-Aconitate [extracellular space] ⇌ Cis-Aconitate [periplasm]
   Genes: k141_1306_10 or k141_2146_37 or k141_2272_12 or k141_932_62

33. O-Acetyl-L-serine transport via diffusion (extracellular to periplasm)
   O-Acetyl-L-serine [extracellular space] ⇌ O-Acetyl-L-serine [periplasm]
   Genes: k141_1306_10 or k141_2080_2 or k141_2146_37 or k141_2272_12 or k141_932_62

34. Acetate transport via diffusion (extracellular to periplasm)
   Acetate [extracellular space] ⇌ Acetate [periplasm]
   Genes: k141_1306_10 or k141_2080_2 or k141_2146_37 or k141_2272_12 or k141_932_62

35. Adenine transport via diffusion (extracellular to periplasm)
   Adenine [extracellular space] ⇌ Adenine [periplasm]
   Genes: k141_1306_10 or k141_2080_2 or k141_2146_37 or k141_2272_12 or k141_932_62

36. AEP transport via diffusion extracellular to periplasm
   2-Aminoethylphosphonate [extracellular space] ⇌ 2-Aminoethylphosphonate [periplasm]
   Genes: k141_1306_10 or k141_2146_37 or k141_2272_12 or k141_932_62

37. Agmatine transport via diffusion (extracellular to periplasm)
   Agmatine [extracellular space] ⇌ Agmatine [periplasm]
   Genes: k141_1306_10 or k141_2080_2 or k141_2146_37 or k141_2272_12 or k141_932_62

38. Aminoimidazole riboside transport via diffusion extracellular to periplasm
   Aminoimidazole-riboside [extracellular space] ⇌ Aminoimidazole-riboside [periplasm]
   Genes: k141_1306_10 or k141_2146_37 or k141_2272_12 or k141_932_62

39. Alpha-ketoglutarate transport via diffusion (extracellular to periplasm)
   2-Oxoglutarate [extracellular space] ⇌ 2-Oxoglutarate [periplasm]
   Genes: k141_1306_10 or k141_2080_2 or k141_2146_37 or k141_2272_12 or k141_932_62

40. D-alanyl-D-alanine (DalaDala) transport via diffusion (extracellular to periplasm)
   D-Alanyl-D-alanine [extracellular space] ⇌ D-Alanyl-D-alanine [periplasm]
   Genes: k141_1306_10 or k141_2080_2 or k141_2146_37 or k141_2272_12 or k141_932_62

41. L-alanine transport via diffusion (extracellular to periplasm)
   L-Alanine [extracellular space] ⇌ L-Alanine [periplasm]
   Genes: k141_1306_10 or k141_2080_2 or k141_2146_37 or k141_2272_12 or k141_932_62

42. Allantoin transport via diffusion (extracellular to periplasm)
   Allantoin [extracellular space] ⇌ Allantoin [periplasm]
   Genes: k141_1306_10 or k141_2146_37 or k141_2272_12 or k141_932_62

43. Allose transport via diffusion (extracellular to periplasm)
   D-Allose [extracellular space] ⇌ D-Allose [periplasm]
   Genes: k141_1306_10 or k141_2080_2 or k141_2146_37 or k141_2272_12 or k141_932_62

44. AMP transport via diffusion (extracellular to periplasm)
   AMP [extracellular space] ⇌ AMP [periplasm]
   Genes: k141_1306_10 or k141_2080_2 or k141_2146_37 or k141_2272_12 or k141_932_62

45. GlcNAc-anhMurNAc transport via diffusion (extracellular to periplasm)
   N-Acetyl-D-glucosamine(anhydrous)N-Acetylmuramic acid [extracellular space] ⇌ N-Acetyl-D-glucosamine(anhydrous)N-Acetylmuramic acid [periplasm]
   Genes: k141_1306_10 or k141_2080_2 or k141_2146_37 or k141_2272_12 or k141_932_62

46. Arbutin transport via diffusion (extracellular to periplasm)
   Arbutin [extracellular space] → Arbutin [periplasm]
   Genes: k141_1306_10 or k141_2146_37 or k141_2272_12 or k141_932_62

47. L-arabinose transport via diffusion (extracellular to periplasm)
   L-Arabinose [extracellular space] ⇌ L-Arabinose [periplasm]
   Genes: k141_1306_10 or k141_2080_2 or k141_2146_37 or k141_2272_12 or k141_932_62

48. L-arginine transport via diffusion (extracellular to periplasm)
   L-Arginine [extracellular space] ⇌ L-Arginine [periplasm]
   Genes: k141_1306_10 or k141_2080_2 or k141_2146_37 or k141_2272_12 or k141_932_62

49. L-ascorbate transport via diffusion (extracellular to periplasm)
   L-Ascorbate [extracellular space] ⇌ L-Ascorbate [periplasm]
   Genes: k141_1306_10 or k141_2080_2 or k141_2146_37 or k141_2272_12 or k141_932_62

50. L-asparagine transport via diffusion (extracellular to periplasm)
   L-Asparagine [extracellular space] ⇌ L-Asparagine [periplasm]
   Genes: k141_1306_10 or k141_2080_2 or k141_2146_37 or k141_2272_12 or k141_932_62

51. Arsenite transport via diffusion (extracellular to periplasm)
   Arsenite [extracellular space] ⇌ Arsenite [periplasm]
   Genes: k141_1306_10 or k141_2080_2 or k141_2146_37 or k141_2272_12 or k141_932_62

52. L-aspartate transport via diffusion (extracellular to periplasm)
   L-Aspartate [extracellular space] ⇌ L-Aspartate [periplasm]
   Genes: k141_1306_10 or k141_2080_2 or k141_2146_37 or k141_2272_12 or k141_932_62

53. Beta-alanine transport via diffusion (extracellular to periplasm)
   Beta-Alanine [extracellular space] ⇌ Beta-Alanine [periplasm]
   Genes: k141_1306_10 or k141_2080_2 or k141_2146_37 or k141_2272_12 or k141_932_62

54. Biotin transport via diffusion (extracellular to periplasm)
   Biotin [extracellular space] ⇌ Biotin [periplasm]
   Genes: k141_1306_10 or k141_2146_37 or k141_2272_12 or k141_932_62

55. Butanesulfonate transport via diffusion (extracellular to periplasm)
   Butanesulfonate [extracellular space] ⇌ Butanesulfonate [periplasm]
   Genes: k141_1306_10 or k141_2080_2 or k141_2146_37 or k141_2272_12 or k141_932_62

56. Butyrate transport via diffusion (extracellular to periplasm)
   Butyrate (n-C4:0) [extracellular space] ⇌ Butyrate (n-C4:0) [periplasm]
   Genes: k141_1306_10 or k141_2080_2 or k141_2146_37 or k141_2272_12 or k141_932_62

57. Calcium (Ca+2) transport via diffusion (extracellular to periplasm), EC 3.6.3.8
   Calcium [extracellular space] ⇌ Calcium [periplasm]
   Genes: k141_1306_10 or k141_2080_2 or k141_2146_37 or k141_2272_12 or k141_932_62

58. Cadmium (Cd+2) transport via diffusion (extracellular to periplasm)
   Cadmium [extracellular space] ⇌ Cadmium [periplasm]
   Genes: k141_1306_10 or k141_2080_2 or k141_2146_37 or k141_2272_12 or k141_932_62

59. L-Cysteinylglycine transport via diffusion (extracellular to periplasm)
   Cys Gly [extracellular space] ⇌ Cys Gly [periplasm]
   Genes: k141_1306_10 or k141_2080_2 or k141_2146_37 or k141_2272_12 or k141_932_62

60. Choline transport via diffusion (extracellular to periplasm)
   Choline [extracellular space] ⇌ Choline [periplasm]
   Genes: k141_1306_10 or k141_2080_2 or k141_2146_37 or k141_2272_12 or k141_932_62

61. Chitobiose transport via diffusion (extracellular to periplasm)
   N,N'-diacetylchitobiose [extracellular space] ⇌ N,N'-diacetylchitobiose [periplasm]
   Genes: k141_1306_10 or k141_1592_89 or k141_2146_37 or k141_2272_12 or k141_932_62

62. Citrate transport via diffusion (extracellular to periplasm)
   Citrate [extracellular space] ⇌ Citrate [periplasm]
   Genes: k141_1306_10 or k141_2146_37 or k141_2272_12 or k141_932_62

63. Cellobiose transport transport via diffusion extracellular to periplasm
   Cellobiose [extracellular space] ⇌ Cellobiose [periplasm]
   Genes: k141_1306_10 or k141_2146_37 or k141_2272_12 or k141_932_62

64. Chloride (Cl-1) transport via diffusion (extracellular to periplasm)
   Chloride [extracellular space] ⇌ Chloride [periplasm]
   Genes: k141_1306_10 or k141_2080_2 or k141_2146_37 or k141_2272_12 or k141_932_62

65. CMP transport via diffusion (extracellular to periplasm)
   CMP [extracellular space] ⇌ CMP [periplasm]
   Genes: k141_1306_10 or k141_2080_2 or k141_2146_37 or k141_2272_12 or k141_932_62

66. Chloramphenicol transport via diffusion (extracellular to periplasm)
   Chloramphenicol [extracellular space] ⇌ Chloramphenicol [periplasm]
   Genes: k141_1306_10 or k141_2146_37 or k141_2272_12 or k141_932_62

67. CO2 transport via diffusion (extracellular to periplasm)
   CO2 [extracellular space] ⇌ CO2 [periplasm]
   Genes: k141_1306_10 or k141_2080_2 or k141_2146_37 or k141_2272_12 or k141_932_62 (can also be spontaneous)

68. Cobalt (Co+2) transport via diffusion (extracellular to periplasm)
   Co2+ [extracellular space] ⇌ Co2+ [periplasm]
   Genes: k141_1306_10 or k141_2080_2 or k141_2146_37 or k141_2272_12 or k141_932_62

69. L-carnitine transport via diffusion (extracellular to periplasm)
   L-Carnitine [extracellular space] ⇌ L-Carnitine [periplasm]
   Genes: k141_1306_10 or k141_2080_2 or k141_2146_37 or k141_2272_12 or k141_932_62

70. Cytosine transport via diffusion (extracellular to periplasm)
   Cytosine [extracellular space] ⇌ Cytosine [periplasm]
   Genes: k141_1306_10 or k141_2080_2 or k141_2146_37 or k141_2272_12 or k141_932_62

71. Copper (Cu+2) transport via diffusion (extracellular to periplasm)
   Copper [extracellular space] ⇌ Copper [periplasm]
   Genes: k141_1306_10 or k141_2080_2 or k141_2146_37 or k141_2272_12 or k141_932_62

72. Copper (Cu+1) transport via diffusion (extracellular to periplasm)
   Cu+ [extracellular space] ⇌ Cu+ [periplasm]
   Genes: k141_1306_10 or k141_2080_2 or k141_2146_37 or k141_2272_12 or k141_932_62

73. Cyanide transport via diffusion (extracellular to periplasm)
   Hydrogen cyanide [extracellular space] ⇌ Hydrogen cyanide [periplasm]
   Genes: k141_1306_10 or k141_2080_2 or k141_2146_37 or k141_2272_12 or k141_932_62

74. Cyanate transport via diffusion (extracellular to periplasm)
   Cyanate [extracellular space] ⇌ Cyanate [periplasm]
   Genes: k141_1306_10 or k141_2080_2 or k141_2146_37 or k141_2272_12 or k141_932_62

75. D-cysteine transport via diffusion (extracellular to periplasm)
   D-Cysteine [extracellular space] ⇌ D-Cysteine [periplasm]
   Genes: k141_1306_10 or k141_2080_2 or k141_2146_37 or k141_2272_12 or k141_932_62

76. L-cysteine transport via diffusion (extracellular to periplasm)
   L-Cysteine [extracellular space] ⇌ L-Cysteine [periplasm]
   Genes: k141_1306_10 or k141_2080_2 or k141_2146_37 or k141_2272_12 or k141_932_62

77. Cytidine transport via diffusion (extracellular to periplasm)
   Cytidine [extracellular space] ⇌ Cytidine [periplasm]
   Genes: k141_1306_10 or k141_2080_2 or k141_2146_37 or k141_2272_12 or k141_932_62

78. D-Alanine transport via diffusion (extracellular to periplasm)
   D-Alanine [extracellular space] ⇌ D-Alanine [periplasm]
   Genes: k141_1306_10 or k141_2080_2 or k141_2146_37 or k141_2272_12 or k141_932_62

79. DAMP transport via diffusion (extracellular to periplasm)
   DAMP [extracellular space] ⇌ DAMP [periplasm]
   Genes: k141_1306_10 or k141_2080_2 or k141_2146_37 or k141_2272_12 or k141_932_62

80. 1,5-Diaminopentane transport via diffusion (extracellular to periplasm)
   1,5-Diaminopentane [extracellular space] ⇌ 1,5-Diaminopentane [periplasm]
   Genes: k141_1306_10 or k141_2080_2 or k141_2146_37 or k141_2272_12 or k141_932_62

81. D-arabinose transport via diffusion (extracellular to periplasm)
   D Arabinose [extracellular space] ⇌ D Arabinose [periplasm]
   Genes: k141_1306_10 or k141_2146_37 or k141_2272_12 or k141_932_62

82. Decanoate transport via diffusion (extracellular to periplasm)
   Decanoate (n-C10:0) [extracellular space] ⇌ Decanoate (n-C10:0) [periplasm]
   Genes: k141_1306_10 or k141_2080_2 or k141_2146_37 or k141_2272_12 or k141_932_62

83. DCMP transport via diffusion (extracellular to periplasm)
   DCMP [extracellular space] ⇌ DCMP [periplasm]
   Genes: k141_1306_10 or k141_2080_2 or k141_2146_37 or k141_2272_12 or k141_932_62

84. 2-dehydro-3-deoxy-D-gluconate transport via diffusion (extracellular to periplasm)
   2-Dehydro-3-deoxy-D-gluconate [extracellular space] ⇌ 2-Dehydro-3-deoxy-D-gluconate [periplasm]
   Genes: k141_1306_10 or k141_2080_2 or k141_2146_37 or k141_2272_12 or k141_932_62

85. DGMP transport via diffusion (extracellular to periplasm)
   DGMP [extracellular space] ⇌ DGMP [periplasm]
   Genes: k141_1306_10 or k141_2080_2 or k141_2146_37 or k141_2272_12 or k141_932_62

86. Deoxyguanosine transport via diffusion (extracellular to periplasm)
   Deoxyguanosine [extracellular space] ⇌ Deoxyguanosine [periplasm]
   Genes: k141_1306_10 or k141_2080_2 or k141_2146_37 or k141_2272_12 or k141_932_62

87. Dihydroxyacetone transport via diffusion (extracellular to periplasm)
   Dihydroxyacetone [extracellular space] ⇌ Dihydroxyacetone [periplasm]
   Genes: k141_1306_10 or k141_2080_2 or k141_2146_37 or k141_2272_12 or k141_932_62

88. DIMP transport via diffusion (extracellular to periplasm)
   DIMP C10H12N4O7P [extracellular space] ⇌ DIMP C10H12N4O7P [periplasm]
   Genes: k141_1306_10 or k141_2080_2 or k141_2146_37 or k141_2272_12 or k141_932_62

89. Deoxyinosine transport via diffusion (extracellular to periplasm)
   Deoxyinosine [extracellular space] ⇌ Deoxyinosine [periplasm]
   Genes: k141_1306_10 or k141_2080_2 or k141_2146_37 or k141_2272_12 or k141_932_62

90. Dimethyl sulfoxide transport via diffusion (extracellular to periplasm)
   Dimethyl sulfoxide [extracellular space] ⇌ Dimethyl sulfoxide [periplasm]
   Genes: k141_1306_10 or k141_2080_2 or k141_2146_37 or k141_2272_12 or k141_932_62

91. Dimethyl sulfide transport via diffusion (extracellular to periplasm)
   Dimethyl sulfide [extracellular space] ⇌ Dimethyl sulfide [periplasm]
   Genes: k141_1306_10 or k141_2080_2 or k141_2146_37 or k141_2272_12 or k141_932_62

92. Dopamine transport via diffusion (extracellular to periplasm)
   Dopamine [extracellular space] ⇌ Dopamine [periplasm]
   Genes: k141_1306_10 or k141_2080_2 or k141_2146_37 or k141_2272_12 or k141_932_62

93. Doxorubicin transport via diffusion (extracellular to periplasm)
   Doxorubicin [extracellular space] ⇌ Doxorubicin [periplasm]
   Genes: k141_1306_10 or k141_2146_37 or k141_2272_12 or k141_932_62

94. Deoxyribose transport via diffusion extracellular to periplasm
   Deoxyribose [extracellular space] ⇌ Deoxyribose [periplasm]
   Genes: k141_1306_10 or k141_2146_37 or k141_2272_12 or k141_932_62

95. D-serine transport via diffusion (extracellular to periplasm)
   D-Serine [extracellular space] ⇌ D-Serine [periplasm]
   Genes: k141_1306_10 or k141_2080_2 or k141_2146_37 or k141_2272_12 or k141_932_62

96. DTMP transport via diffusion (extracellular to periplasm)
   DTMP [extracellular space] ⇌ DTMP [periplasm]
   Genes: k141_1306_10 or k141_2080_2 or k141_2146_37 or k141_2272_12 or k141_932_62

97. DUMP transport via diffusion (extracellular to periplasm)
   DUMP [extracellular space] ⇌ DUMP [periplasm]
   Genes: k141_1306_10 or k141_2080_2 or k141_2146_37 or k141_2272_12 or k141_932_62

98. D-xylonate transport via diffusion (extracellular)
   D-Xylonate [extracellular space] ⇌ D-Xylonate [periplasm]
   Genes: k141_1306_10 or k141_2146_37 or k141_932_62

99. D-lactate transport via diffusion (extracellular to periplasm)
   D-Lactate [extracellular space] ⇌ D-Lactate [periplasm]
   Genes: k141_1306_10 or k141_2080_2 or k141_2146_37 or k141_2272_12 or k141_932_62

100. Ethanolamine transport via diffusion (extracellular)
   Ethanolamine [extracellular space] ⇌ Ethanolamine [periplasm]
   Genes: k141_1306_10 or k141_2080_2 or k141_2146_37 or k141_2272_12 or k141_932_62

101. Ethanesulfonate transport via diffusion (extracellular to periplasm)
   Ethanesulfonate [extracellular space] ⇌ Ethanesulfonate [periplasm]
   Genes: k141_1306_10 or k141_2080_2 or k141_2146_37 or k141_2272_12 or k141_932_62

102. Ethanol transport via diffusion (extracellular to periplasm)
   Ethanol [extracellular space] ⇌ Ethanol [periplasm]
   Genes: k141_1306_10 or k141_2080_2 or k141_2146_37 or k141_2272_12 or k141_932_62

103. Fructose 6-phosphate transport via diffusion (extracellular to periplasm)
   D-Fructose 6-phosphate [extracellular space] ⇌ D-Fructose 6-phosphate [periplasm]
   Genes: k141_1306_10 or k141_2080_2 or k141_2146_37 or k141_2272_12 or k141_932_62

104. Formaldehyde transport via diffusion (extracellular to periplasm)
   Formaldehyde [extracellular space] ⇌ Formaldehyde [periplasm]
   Genes: k141_1306_10 or k141_2080_2 or k141_2146_37 or k141_2272_12 or k141_932_62

105. Iron (II) transport via diffusion (extracellular to periplasm)
   Fe2+ [extracellular space] ⇌ Fe2+ [periplasm]
   Genes: k141_1271_130 or k141_1306_10 or k141_2080_2 or k141_2146_37 or k141_2272_12 or k141_932_62

106. Iron (III) transport via diffusion (extracellular to periplasm)
   Iron (Fe3+) [extracellular space] ⇌ Iron (Fe3+) [periplasm]
   Genes: k141_1306_10 or k141_2080_2 or k141_2146_37 or k141_2272_12 or k141_932_62

107. Formamide transport via diffusion extracellular to periplasm
   Formamide [extracellular space] ⇌ Formamide [periplasm]
   Genes: k141_1306_10 or k141_2146_37 or k141_2272_12 or k141_932_62

108. Formate transport via diffusion (extracellular to periplasm)
   Formate [extracellular space] ⇌ Formate [periplasm]
   Genes: k141_1306_10 or k141_2080_2 or k141_2146_37 or k141_2272_12 or k141_932_62

109. Fructoselysine transporter via diffusion (extracellular)
   Fructoselysine [extracellular space] ⇌ Fructoselysine [periplasm]
   Genes: k141_1306_10 or k141_2080_2 or k141_2146_37 or k141_2272_12 or k141_932_62

110. D-fructuronate transport via diffusion (extracellular)
   D-Fructuronate [extracellular space] ⇌ D-Fructuronate [periplasm]
   Genes: k141_1306_10 or k141_2080_2 or k141_2146_37 or k141_2272_12 or k141_932_62

111. D-fructose transport via diffusion (extracellular to periplasm)
   D-Fructose [extracellular space] ⇌ D-Fructose [periplasm]
   Genes: k141_1306_10 or k141_2080_2 or k141_2146_37 or k141_2272_12 or k141_932_62

112. L-fucose transport via diffusion (extracellular to periplasm)
   L-Fucose [extracellular space] ⇌ L-Fucose [periplasm]
   Genes: k141_1306_10 or k141_2080_2 or k141_2146_37 or k141_2272_12 or k141_932_62

113. Fumarate transport via diffusion (extracellular to periplasm)
   Fumarate [extracellular space] ⇌ Fumarate [periplasm]
   Genes: k141_1306_10 or k141_2080_2 or k141_2146_37 or k141_2272_12 or k141_932_62

114. Fusidic acid transport via diffusion (extracellular to periplasm)
   Fusidic acid [extracellular space] ⇌ Fusidic acid [periplasm]
   Genes: k141_1306_10 or k141_2146_37 or k141_2272_12 or k141_932_62

115. D-glucose 1-phosphate transport via diffusion
   D-Glucose 1-phosphate [extracellular space] ⇌ D-Glucose 1-phosphate [periplasm]
   Genes: k141_1306_10 or k141_2080_2 or k141_2146_37 or k141_2272_12 or k141_932_62

116. Glycero-3-phosphocholine transport via diffusion (extracellular to periplasm)
   Sn-Glycero-3-phosphocholine [extracellular space] ⇌ Sn-Glycero-3-phosphocholine [periplasm]
   Genes: k141_1306_10 or k141_2080_2 or k141_2146_37 or k141_2272_12 or k141_932_62

117. Glycero-3-phosphoethanolamine transport via diffusion (extracellular to periplasm)
   Sn-Glycero-3-phosphoethanolamine [extracellular space] ⇌ Sn-Glycero-3-phosphoethanolamine [periplasm]
   Genes: k141_1306_10 or k141_2080_2 or k141_2146_37 or k141_2272_12 or k141_932_62

118. Glycerophoglycerol transport via diffusion (extracellular to periplasm)
   Glycerophosphoglycerol [extracellular space] ⇌ Glycerophosphoglycerol [periplasm]
   Genes: k141_1306_10 or k141_2080_2 or k141_2146_37 or k141_2272_12 or k141_932_62

119. Glycero-3-phospho-1-inositol transport via diffusion (extracellular to periplasm)
   Sn-Glycero-3-phospho-1-inositol [extracellular space] ⇌ Sn-Glycero-3-phospho-1-inositol [periplasm]
   Genes: k141_1306_10 or k141_2080_2 or k141_2146_37 or k141_2272_12 or k141_932_62

120. Glycerophosphserine transport via diffusion (extracellular to periplasm)
   Glycerophosphoserine [extracellular space] ⇌ Glycerophosphoserine [periplasm]
   Genes: k141_1306_10 or k141_2080_2 or k141_2146_37 or k141_2272_12 or k141_932_62

121. Glucose 6-phosphate transport via diffusion (extracellular to periplasm)
   D-Glucose 6-phosphate [extracellular space] ⇌ D-Glucose 6-phosphate [periplasm]
   Genes: k141_1306_10 or k141_2080_2 or k141_2146_37 or k141_2272_12 or k141_932_62

122. D-galactose 1-phosphate transport via diffusion (extracellular to periplasm)
   Alpha-D-Galactose 1-phosphate [extracellular space] ⇌ Alpha-D-Galactose 1-phosphate [periplasm]
   Genes: k141_1306_10 or k141_2080_2 or k141_2146_37 or k141_2272_12 or k141_932_62

123. D Galactosamine transport transport via diffusion extracellular to periplasm
   D Galactosamine C6H13NO5 [extracellular space] ⇌ D Galactosamine C6H13NO5 [periplasm]
   Genes: k141_1306_10 or k141_2146_37 or k141_2272_12 or k141_932_62

124. Beta D-galactose transport via diffusion (extracellular to periplasm)
   Beta D-Galactose [extracellular space] ⇌ Beta D-Galactose [periplasm]
   Genes: k141_1306_10 or k141_2080_2 or k141_2146_37 or k141_2272_12 or k141_932_62

125. L-galactonate transport via diffusion (extracellular to periplasm)
   L-Galactonate [extracellular space] ⇌ L-Galactonate [periplasm]
   Genes: k141_1306_10 or k141_2080_2 or k141_2146_37 or k141_2272_12 or k141_932_62

126. D-galactonate transport via diffusion (extracellular to periplasm)
   D-Galactonate [extracellular space] ⇌ D-Galactonate [periplasm]
   Genes: k141_1306_10 or k141_2080_2 or k141_2146_37 or k141_2272_12 or k141_932_62

127. D-galactarte transport via diffusion (extracellular to periplasm)
   D-Galactarate [extracellular space] ⇌ D-Galactarate [periplasm]
   Genes: k141_1306_10 or k141_2080_2 or k141_2146_37 or k141_2272_12 or k141_932_62

128. Galactitol transport via diffusion (extracellular to periplasm)
   Galactitol [extracellular space] ⇌ Galactitol [periplasm]
   Genes: k141_1306_10 or k141_2080_2 or k141_2146_37 or k141_2272_12 or k141_932_62

129. D-galacturonate transport via diffusion (extracellular to periplasm)
   D-Galacturonate [extracellular space] ⇌ D-Galacturonate [periplasm]
   Genes: k141_1306_10 or k141_2080_2 or k141_2146_37 or k141_2272_12 or k141_932_62

130. D-galactose transport via diffusion (extracellular to periplasm)
   D-Galactose [extracellular space] ⇌ D-Galactose [periplasm]
   Genes: k141_1306_10 or k141_2080_2 or k141_2146_37 or k141_2272_12 or k141_932_62

131. D-glucosamine 6-phosphate transport via diffusion (extracellular to periplasm)
   D-Glucosamine 6-phosphate [extracellular space] ⇌ D-Glucosamine 6-phosphate [periplasm]
   Genes: k141_1306_10 or k141_2080_2 or k141_2146_37 or k141_2272_12 or k141_932_62

132. D-glucosamine transport via diffusion (extracellular to periplasm)
   D-Glucosamine [extracellular space] ⇌ D-Glucosamine [periplasm]
   Genes: k141_1306_10 or k141_2080_2 or k141_2146_37 or k141_2272_12 or k141_932_62

133. Gamma-butyrobetaine transport via diffusion (extracellular to periplasm)
   Gamma-butyrobetaine [extracellular space] ⇌ Gamma-butyrobetaine [periplasm]
   Genes: k141_1306_10 or k141_2146_37 or k141_2272_12 or k141_932_62

134. GDP transport via diffusion (extracellular to periplasm)
   GDP [extracellular space] ⇌ GDP [periplasm]
   Genes: k141_1306_10 or k141_2080_2 or k141_2146_37 or k141_2272_12 or k141_932_62

135. D-gluconate transport via diffusion (extracellular to periplasm)
   D-Gluconate [extracellular space] ⇌ D-Gluconate [periplasm]
   Genes: k141_1306_10 or k141_2080_2 or k141_2146_37 or k141_2272_12 or k141_932_62

136. D-glucarate transport via diffusion (extracellular to periplasm)
   D-Glucarate [extracellular space] ⇌ D-Glucarate [periplasm]
   Genes: k141_1306_10 or k141_2080_2 or k141_2146_37 or k141_2272_12 or k141_932_62

137. D-glucuronate 1-phosphate transport via diffusion (extracellular to periplasm)
   D-Glucuronate 1-phosphate [extracellular space] ⇌ D-Glucuronate 1-phosphate [periplasm]
   Genes: k141_1306_10 or k141_2080_2 or k141_2146_37 or k141_2272_12 or k141_932_62

138. D-glucuronat transport via diffusion (extracellular to periplasm)
   D-Glucuronate [extracellular space] ⇌ D-Glucuronate [periplasm]
   Genes: k141_1306_10 or k141_2080_2 or k141_2146_37 or k141_2272_12 or k141_932_62

139. Glucose transport via diffusion (extracellular to periplasm)
   D-Glucose [extracellular space] ⇌ D-Glucose [periplasm]
   Genes: k141_1306_10 or k141_2146_37 or k141_2272_12 or k141_932_62

140. L-glutamine transport via diffusion (extracellular to periplasm)
   L-Glutamine [extracellular space] ⇌ L-Glutamine [periplasm]
   Genes: k141_1306_10 or k141_2080_2 or k141_2146_37 or k141_2272_12 or k141_932_62

141. L-glutamate transport via diffusion (extracellular to periplasm)
   L-Glutamate [extracellular space] ⇌ L-Glutamate [periplasm]
   Genes: k141_1306_10 or k141_2080_2 or k141_2146_37 or k141_2272_12 or k141_932_62